Pathway: Microbial metabolism in diverse environments - Bifidobacterium animalis subsp. lactis V9
KEGG pathway blv01120
Organism: Bifidobacterium animalis subsp. lactis V9 (Prokaryotes > Bacteria > Actinomycetota > Bifidobacterium)
Genes are placed on KEGG's reference pathway by orthology. The organism may not use every step.
Class: Pathway map

Pentose phosphate pathway (Pentose phosphate cycle) (module M00004, complete in this genome)
Step 1: beta-D-Glucose 6-phosphate <=> D-Glucono-1,5-lactone 6-phosphate. beta-D-Glucose 6-phosphate + NADP+ <=> D-Glucono-1,5-lactone 6-phosphate + NADPH + H+ (R02736, EC 1.1.1.363, 1.1.1.49). Catalysed by glucose-6-phosphate 1-dehydrogenase: BalV_1000. Alternatively: beta-D-Glucose 6-phosphate + NAD+ <=> D-Glucono-1,5-lactone 6-phosphate + NADH + H+ (R10907, EC 1.1.1.363). Catalysed by glucose-6-phosphate 1-dehydrogenase: BalV_1000.
Step 2: D-Glucono-1,5-lactone 6-phosphate <=> 6-Phospho-D-gluconate. D-Glucono-1,5-lactone 6-phosphate + H2O <=> 6-Phospho-D-gluconate (R02035, EC 3.1.1.31). Catalysed by 6-phosphogluconolactonase: BalV_1002.
Step 3: 6-Phospho-D-gluconate <=> D-Ribulose 5-phosphate. 6-Phospho-D-gluconate + NADP+ <=> D-Ribulose 5-phosphate + CO2 + NADPH + H+ (R01528, EC 1.1.1.44). Catalysed by 6-phosphogluconate dehydrogenase: BalV_1003. Alternatively: 6-Phospho-D-gluconate + NAD+ <=> D-Ribulose 5-phosphate + CO2 + NADH + H+ (R10221, EC 1.1.1.343). Catalysed by 6-phosphogluconate dehydrogenase: BalV_1003.
Step 4: D-Ribulose 5-phosphate <=> D-Xylulose 5-phosphate (R01529, EC 5.1.3.1). Catalysed by ribulose-phosphate 3-epimerase: BalV_0763.
Step 5: From the product of step 3: D-Ribulose 5-phosphate <=> D-Ribose 5-phosphate. D-Ribose 5-phosphate <=> D-Ribulose 5-phosphate (R01056, EC 5.3.1.6). Catalysed by ribose 5-phosphate isomerase A: BalV_0404.
Step 6: D-Ribose 5-phosphate + D-Xylulose 5-phosphate <=> Sedoheptulose 7-phosphate + D-Glyceraldehyde 3-phosphate. Sedoheptulose 7-phosphate + D-Glyceraldehyde 3-phosphate <=> D-Ribose 5-phosphate + D-Xylulose 5-phosphate (R01641, EC 2.2.1.1). Catalysed by transketolase: BalV_0808.
Step 7: Sedoheptulose 7-phosphate + D-Glyceraldehyde 3-phosphate <=> D-Erythrose 4-phosphate + D-Fructose 6-phosphate (R08575, EC 2.2.1.2). Catalysed by transaldolase: BalV_0809.
Step 8: D-Erythrose 4-phosphate + D-Xylulose 5-phosphate <=> D-Fructose 6-phosphate + D-Glyceraldehyde 3-phosphate. D-Fructose 6-phosphate + D-Glyceraldehyde 3-phosphate <=> D-Erythrose 4-phosphate + D-Xylulose 5-phosphate (R01067, EC 2.2.1.1). Catalysed by transketolase: BalV_0808.
Step 9: D-Fructose 6-phosphate <=> alpha-D-Glucose 6-phosphate. alpha-D-Glucose 6-phosphate <=> D-Fructose 6-phosphate (R13199, EC 5.3.1.9). Catalysed by glucose-6-phosphate isomerase: BalV_0284.
Step 10: alpha-D-Glucose 6-phosphate <=> beta-D-Glucose 6-phosphate (R02739, EC 5.3.1.9). Catalysed by glucose-6-phosphate isomerase: BalV_0284.

Phosphate acetyltransferase-acetate kinase pathway, acetyl-CoA => acetate (module M00579, complete in this genome)
Step 1: Acetyl-CoA <=> Acetyl phosphate. Acetyl-CoA + Orthophosphate <=> CoA + Acetyl phosphate (R00230, EC 2.3.1.8). Catalysed by phosphate acetyltransferase: BalV_0937.
Step 2: Acetyl phosphate <=> Acetate. ATP + Acetate <=> ADP + Acetyl phosphate (R00315, EC 2.7.2.1). Catalysed by acetate kinase: BalV_0938.

Reductive pentose phosphate cycle (Calvin cycle) (module M00165, partly present)
Step 1: CO2 + D-Ribulose 1,5-bisphosphate <=> 3-Phospho-D-glycerate. Reaction R00024. No gene is listed for this step.
Step 2: 3-Phospho-D-glycerate <=> 3-Phospho-D-glyceroyl phosphate. ATP + 3-Phospho-D-glycerate <=> ADP + 3-Phospho-D-glyceroyl phosphate (R01512, EC 2.7.2.3). Catalysed by phosphoglycerate kinase: pgk (BalV_0817).
Step 3: 3-Phospho-D-glyceroyl phosphate <=> D-Glyceraldehyde 3-phosphate. D-Glyceraldehyde 3-phosphate + Orthophosphate + NAD+ <=> 3-Phospho-D-glyceroyl phosphate + NADH + H+ (R01061, EC 1.2.1.12). Catalysed by glyceraldehyde 3-phosphate dehydrogenase (phosphorylating): BalV_1126.
Step 4: D-Glyceraldehyde 3-phosphate <=> Glycerone phosphate (R01015, EC 5.3.1.1). Catalysed by triosephosphate isomerase (TIM): BalV_0816.
Step 5: D-Glyceraldehyde 3-phosphate + Glycerone phosphate <=> D-Fructose 1,6-bisphosphate. D-Fructose 1,6-bisphosphate <=> Glycerone phosphate + D-Glyceraldehyde 3-phosphate (R01068, EC 4.1.2.13). Catalysed by fructose-bisphosphate aldolase, class II: BalV_0124.
Step 6: D-Fructose 1,6-bisphosphate <=> D-Fructose 6-phosphate. Reaction R00762. No gene is listed for this step.
Step 7: D-Fructose 6-phosphate + D-Glyceraldehyde 3-phosphate <=> D-Erythrose 4-phosphate + D-Xylulose 5-phosphate. Reaction R01067 (BalV_0808), as in step 8 of module M00004.
Step 8: D-Erythrose 4-phosphate + Glycerone phosphate <=> Sedoheptulose 1,7-bisphosphate. Sedoheptulose 1,7-bisphosphate <=> Glycerone phosphate + D-Erythrose 4-phosphate (R01829, EC 4.1.2.13). Catalysed by fructose-bisphosphate aldolase, class II: BalV_0124.
Step 9: From the product of step 7: D-Erythrose 4-phosphate + D-Fructose 6-phosphate <=> Sedoheptulose 7-phosphate + D-Glyceraldehyde 3-phosphate. Reaction R08575 (BalV_0809), as in step 7 of module M00004.
Step 10: From the product of step 8: Sedoheptulose 1,7-bisphosphate <=> Sedoheptulose 7-phosphate. Reaction R01845. No gene is listed for this step.
Step 11: Sedoheptulose 7-phosphate + D-Glyceraldehyde 3-phosphate <=> D-Ribose 5-phosphate + D-Xylulose 5-phosphate. Reaction R01641 (BalV_0808), as in step 6 of module M00004.
Step 12: D-Ribose 5-phosphate <=> D-Ribulose 5-phosphate. Reaction R01056 (BalV_0404), as in step 5 of module M00004.
Step 13: From the product of step 11: D-Xylulose 5-phosphate <=> D-Ribulose 5-phosphate. Reaction R01529 (BalV_0763), as in step 4 of module M00004.
Step 14: D-Ribulose 5-phosphate <=> D-Ribulose 1,5-bisphosphate. Reaction R01523. No gene is listed for this step.

Further reactions
Acetyl-CoA <=> Malonyl-CoA. ATP + Acetyl-CoA + HCO3- <=> ADP + Orthophosphate + Malonyl-CoA (R00742, EC 6.4.1.2). Catalysed by acetyl-CoA/propionyl-CoA/long-chain acyl-CoA carboxylase, biotin carboxylase, biotin carboxyl carrier protein: BalV_0137, BalV_0305.
Propanoyl-CoA <=> (S)-Methylmalonyl-CoA. ATP + Propanoyl-CoA + HCO3- <=> ADP + Orthophosphate + (S)-Methylmalonyl-CoA (R01859, EC 6.4.1.3). Catalysed by propionyl-CoA carboxylase beta subunit: BalV_0306; acetyl-CoA/propionyl-CoA/long-chain acyl-CoA carboxylase, biotin carboxylase, biotin carboxyl carrier protein: BalV_0137, BalV_0305.
Succinate <=> Fumarate. Quinone + Succinate <=> Hydroquinone + Fumarate (R02164, EC 1.3.5.1). Catalysed by succinate dehydrogenase flavoprotein subunit: BalV_1030; succinate dehydrogenase iron-sulfur subunit: BalV_1031.
Acetaldehyde <=> Acetyl-CoA. Acetaldehyde + CoA + NAD+ <=> Acetyl-CoA + NADH + H+ (R00228, EC 1.2.1.10). Catalysed by acetaldehyde dehydrogenase / alcohol dehydrogenase: BalV_0363.
Phosphoenolpyruvate <=> Oxaloacetate. Orthophosphate + Oxaloacetate <=> H2O + Phosphoenolpyruvate + CO2 (R00345, EC 4.1.1.31). Catalysed by phosphoenolpyruvate carboxylase: BalV_0068.
Succinate <=> Succinyl-CoA. ATP + Succinate + CoA <=> ADP + Orthophosphate + Succinyl-CoA (R00405, EC 6.2.1.5). Catalysed by succinyl-CoA synthetase alpha subunit: BalV_0787; succinyl-CoA synthetase beta subunit: BalV_0788.
2-Oxoglutarate <=> Isocitrate. Isocitrate + NADP+ <=> 2-Oxoglutarate + CO2 + NADPH + H+ (R00267, EC 1.1.1.42). Catalysed by isocitrate dehydrogenase: BalV_0740.
Isocitrate <=> cis-Aconitate. Isocitrate <=> cis-Aconitate + H2O (R01900, EC 4.2.1.3). Catalysed by aconitate hydratase A / 2-methylisocitrate dehydratase: BalV_1098.
cis-Aconitate <=> Citrate. Citrate <=> cis-Aconitate + H2O (R01325, EC 4.2.1.3). Catalysed by aconitate hydratase A / 2-methylisocitrate dehydratase: BalV_1098.
Oxaloacetate + Acetyl-CoA <=> Citrate. Citrate + CoA <=> Acetyl-CoA + H2O + Oxaloacetate (R00351, EC 2.3.3.1). Catalysed by citrate synthase: BalV_0515.
Isocitrate <=> Oxalosuccinate. Isocitrate + NADP+ <=> Oxalosuccinate + NADPH + H+ (R01899, EC 1.1.1.42). Catalysed by isocitrate dehydrogenase: BalV_0740.
Oxalosuccinate <=> 2-Oxoglutarate. Oxalosuccinate <=> 2-Oxoglutarate + CO2 (R00268, EC 1.1.1.42). Catalysed by isocitrate dehydrogenase: BalV_0740.
2-Oxoglutarate <=> L-Glutamate. L-Glutamate + NADP+ + H2O <=> 2-Oxoglutarate + Ammonia + NADPH + H+ (R00248, EC 1.4.1.13, 1.4.1.4). Catalysed by glutamate dehydrogenase (NADP+): BalV_0010; glutamate synthase (NADPH) large chain: BalV_0858; glutamate synthase (NADPH) small chain: gltD (BalV_0857).
2-Phospho-D-glycerate <=> Phosphoenolpyruvate. 2-Phospho-D-glycerate <=> Phosphoenolpyruvate + H2O (R00658, EC 4.2.1.11). Catalysed by enolase 1/2/3: BalV_0979.
Formate + Tetrahydrofolate <=> 10-Formyltetrahydrofolate. Tetrahydrofolate + Formate + ATP <=> ADP + Orthophosphate + 10-Formyltetrahydrofolate (R00943, EC 6.3.4.3). Catalysed by formate--tetrahydrofolate ligase: BalV_0223.
10-Formyltetrahydrofolate <=> 5,10-Methenyltetrahydrofolate. 5,10-Methenyltetrahydrofolate + H2O <=> 10-Formyltetrahydrofolate + H+ (R01655, EC 3.5.4.9). Catalysed by methylenetetrahydrofolate dehydrogenase (NADP+) / methenyltetrahydrofolate cyclohydrolase: BalV_0952.
5,10-Methenyltetrahydrofolate <=> 5,10-Methylenetetrahydrofolate. 5,10-Methylenetetrahydrofolate + NADP+ <=> 5,10-Methenyltetrahydrofolate + NADPH (R01220, EC 1.5.1.5). Catalysed by methylenetetrahydrofolate dehydrogenase (NADP+) / methenyltetrahydrofolate cyclohydrolase: BalV_0952.
5,10-Methylenetetrahydrofolate <=> 5-Methyltetrahydrofolate. 5-Methyltetrahydrofolate + NAD+ <=> 5,10-Methylenetetrahydrofolate + NADH + H+ (R07168, EC 1.5.1.54). Catalysed by methylenetetrahydrofolate reductase (NADH): BalV_0849.
L-Aspartate <=> 4-Phospho-L-aspartate. ATP + L-Aspartate <=> ADP + 4-Phospho-L-aspartate (R00480, EC 2.7.2.4). Catalysed by aspartate kinase: BalV_0208.
4-Phospho-L-aspartate <=> L-Aspartate 4-semialdehyde. L-Aspartate 4-semialdehyde + Orthophosphate + NADP+ <=> 4-Phospho-L-aspartate + NADPH + H+ (R02291, EC 1.2.1.11). Catalysed by aspartate-semialdehyde dehydrogenase: BalV_0210.
L-Ribulose 5-phosphate <=> D-Xylulose 5-phosphate (R05850, EC 5.1.3.4). Catalysed by L-ribulose-5-phosphate 4-epimerase: BalV_0065.
(Z)-But-2-ene-1,2,3-tricarboxylate <=> (2S,3R)-3-Hydroxybutane-1,2,3-tricarboxylate. (2S,3R)-3-Hydroxybutane-1,2,3-tricarboxylate <=> (Z)-But-2-ene-1,2,3-tricarboxylate + H2O (R04425, EC 4.2.1.99). Catalysed by aconitate hydratase A / 2-methylisocitrate dehydratase: BalV_1098.
Pyruvate <=> Phosphoenolpyruvate. ATP + Pyruvate <=> ADP + Phosphoenolpyruvate (R00200, EC 2.7.1.40). Catalysed by pyruvate kinase: BalV_0947.
Pyruvate <=> Acetyl-CoA. Pyruvate + CoA + NAD+ <=> Acetyl-CoA + CO2 + NADH + H+ (R00209, EC 1.2.1.104). Catalysed by dihydrolipoyl dehydrogenase: BalV_0677.
Pyruvate <=> Acetyl-CoA. Acetyl-CoA + Formate <=> CoA + Pyruvate (R00212, EC 2.3.1.54). Catalysed by formate C-acetyltransferase: BalV_1043.
L-Glutamate <=> L-Glutamine. 2 L-Glutamate + NADP+ <=> L-Glutamine + 2-Oxoglutarate + NADPH + H+ (R00114, EC 1.4.1.13). Catalysed by glutamate synthase (NADPH) large chain: BalV_0858; glutamate synthase (NADPH) small chain: gltD.
2-Oxoglutarate <=> Succinyl-CoA. 2-Oxoglutarate + CoA + NAD+ <=> Succinyl-CoA + CO2 + NADH + H+ (R08549, EC 1.2.1.105). Catalysed by dihydrolipoyl dehydrogenase: BalV_0677.
L-Glutamate <=> L-Glutamyl-tRNA(Glu). tRNA(Glu) + L-Glutamate + ATP <=> L-Glutamyl-tRNA(Glu) + Diphosphate + AMP (R05578, EC 6.1.1.17). Catalysed by glutamyl-tRNA synthetase: gltX (BalV_0231).
3-Phospho-D-glycerate <=> 3-Phosphonooxypyruvate. 3-Phospho-D-glycerate + NAD+ <=> 3-Phosphonooxypyruvate + NADH + H+ (R01513, EC 1.1.1.95). Catalysed by D-3-phosphoglycerate dehydrogenase / 2-oxoglutarate reductase: BalV_1173.
D-Fructose 6-phosphate <=> D-Erythrose 4-phosphate. D-Fructose 6-phosphate + Orthophosphate <=> Acetyl phosphate + D-Erythrose 4-phosphate + H2O (R00761, EC 4.1.2.22). Catalysed by xylulose-5-phosphate/fructose-6-phosphate phosphoketolase: BalV_0936.
D-Ribose 5-phosphate <=> 5-Phospho-alpha-D-ribose 1-diphosphate. ATP + D-Ribose 5-phosphate <=> AMP + 5-Phospho-alpha-D-ribose 1-diphosphate (R01049, EC 2.7.6.1). Catalysed by ribose-phosphate pyrophosphokinase: BalV_0719, BalV_1453.
2-Phospho-D-glycerate <=> 3-Phospho-D-glycerate (R01518, EC 5.4.2.11). Catalysed by 2,3-bisphosphoglycerate-dependent phosphoglycerate mutase: BalV_0428, BalV_0725.
alpha-D-Glucose 6-phosphate <=> beta-D-Fructose 6-phosphate (R02740, EC 5.3.1.9). Catalysed by glucose-6-phosphate isomerase: BalV_0284.
L-Aspartate 4-semialdehyde <=> (2S,4S)-4-Hydroxy-2,3,4,5-tetrahydrodipicolinate. L-Aspartate 4-semialdehyde + Pyruvate <=> (2S,4S)-4-Hydroxy-2,3,4,5-tetrahydrodipicolinate + H2O (R10147, EC 4.3.3.7). Catalysed by 4-hydroxy-tetrahydrodipicolinate synthase: BalV_1286.
Ammonia <=> L-Glutamine. ATP + L-Glutamate + Ammonia <=> ADP + Orthophosphate + L-Glutamine (R00253, EC 6.3.1.2). Catalysed by glutamine synthetase: BalV_0675, BalV_1182.
O-Succinyl-L-homoserine + Hydrogen sulfide <=> L-Homocysteine + Succinate (R01288, EC 2.5.1.48). Catalysed by cystathionine gamma-synthase: BalV_0540.
D-Glucose 1-phosphate <=> UDP-glucose. UTP + D-Glucose 1-phosphate <=> Diphosphate + UDP-glucose (R00289, EC 2.7.7.9). Catalysed by UTP--glucose-1-phosphate uridylyltransferase: BalV_0780.
UDP-glucose <=> UDP-glucuronate. UDP-glucose + H2O + 2 NAD+ <=> UDP-glucuronate + 2 NADH + 2 H+ (R00286, EC 1.1.1.22). Catalysed by UDPglucose 6-dehydrogenase: BalV_1345.
O-Phospho-L-serine <=> L-Serine. O-Phospho-L-serine + H2O <=> L-Serine + Orthophosphate (R00582, EC 3.1.3.3). Catalysed by phosphoserine phosphatase: BalV_0612.
Ethanol <=> Acetaldehyde. Ethanol + NAD+ <=> Acetaldehyde + NADH + H+ (R00754, EC 1.1.1.1). Catalysed by acetaldehyde dehydrogenase / alcohol dehydrogenase: BalV_0363.
D-Fructose 1-phosphate <=> Glycerone phosphate. D-Fructose 1-phosphate <=> Glycerone phosphate + D-Glyceraldehyde (R02568, EC 4.1.2.13). Catalysed by fructose-bisphosphate aldolase, class II: BalV_0124.
alpha-D-Glucose <=> beta-D-Glucose (R01602, EC 5.1.3.3). Catalysed by aldose 1-epimerase: BalV_1129.
beta-D-Glucose <=> beta-D-Glucose 6-phosphate. Polyphosphate + beta-D-Glucose <=> Polyphosphate + beta-D-Glucose 6-phosphate (R02187, EC 2.7.1.63). Catalysed by polyphosphate glucokinase: BalV_0667.
alpha-D-Glucose <=> alpha-D-Glucose 6-phosphate. Polyphosphate + alpha-D-Glucose <=> Polyphosphate + alpha-D-Glucose 6-phosphate (R02189, EC 2.7.1.63). Catalysed by polyphosphate glucokinase: BalV_0667.
D-Glucose 1-phosphate <=> alpha-D-Glucose 6-phosphate (R00959, EC 5.4.2.2). Catalysed by phosphoglucomutase: BalV_0408.
Butanal <=> Butanoyl-CoA. Butanal + CoA + NAD+ <=> Butanoyl-CoA + NADH + H+ (R01172, EC 1.2.1.10). Catalysed by acetaldehyde dehydrogenase / alcohol dehydrogenase: BalV_0363.
L-Homoserine <=> O-Phospho-L-homoserine. ATP + L-Homoserine <=> ADP + O-Phospho-L-homoserine (R01771, EC 2.7.1.39). Catalysed by homoserine kinase: BalV_1371.
O-Phospho-L-homoserine <=> L-Threonine. O-Phospho-L-homoserine + H2O <=> L-Threonine + Orthophosphate (R01466, EC 4.2.3.1). Catalysed by threonine synthase: BalV_0715.
L-Threonine <=> Glycine. L-Threonine <=> Glycine + Acetaldehyde (R00751, EC 4.1.2.48). Catalysed by threonine aldolase: BalV_0592.
L-Homoserine <=> L-Aspartate 4-semialdehyde. L-Homoserine + NAD+ <=> L-Aspartate 4-semialdehyde + NADH + H+ (R01773, EC 1.1.1.3). Catalysed by homoserine dehydrogenase: BalV_1372.
L-Homoserine <=> L-Aspartate 4-semialdehyde. L-Homoserine + NADP+ <=> L-Aspartate 4-semialdehyde + NADPH + H+ (R01775, EC 1.1.1.3). Catalysed by homoserine dehydrogenase: BalV_1372.
L-Homoserine <=> O-Succinyl-L-homoserine. Succinyl-CoA + L-Homoserine <=> CoA + O-Succinyl-L-homoserine (R01777, EC 2.3.1.46). Catalysed by homoserine O-succinyltransferase/O-acetyltransferase: BalV_1392.
(S)-Lactate <=> Pyruvate. (S)-Lactate + NAD+ <=> Pyruvate + NADH + H+ (R00703, EC 1.1.1.27). Catalysed by L-lactate dehydrogenase: BalV_0310, BalV_1178.
N-Succinyl-LL-2,6-diaminoheptanedioate <=> LL-2,6-Diaminoheptanedioate. N-Succinyl-LL-2,6-diaminoheptanedioate + H2O <=> Succinate + LL-2,6-Diaminoheptanedioate (R02734, EC 3.5.1.18). Catalysed by succinyl-diaminopimelate desuccinylase: BalV_0291.
LL-2,6-Diaminoheptanedioate <=> meso-2,6-Diaminoheptanedioate (R02735, EC 5.1.1.7). Catalysed by diaminopimelate epimerase: BalV_1225.
meso-2,6-Diaminoheptanedioate <=> L-Lysine. meso-2,6-Diaminoheptanedioate <=> L-Lysine + CO2 (R00451, EC 4.1.1.20). Catalysed by diaminopimelate decarboxylase: BalV_1373.
2-Carboxy-2,5-dihydro-5-oxofuran-2-acetate <=> 2-Oxo-2,3-dihydrofuran-5-acetate. 2-Carboxy-2,5-dihydro-5-oxofuran-2-acetate <=> 2-Oxo-2,3-dihydrofuran-5-acetate + CO2 (R03470, EC 4.1.1.44). Catalysed by 4-carboxymuconolactone decarboxylase: BalV_0110, BalV_0828.
O-Phospho-L-serine <=> 3-Phosphonooxypyruvate. O-Phospho-L-serine + 2-Oxoglutarate <=> 3-Phosphonooxypyruvate + L-Glutamate (R04173, EC 2.6.1.52). Catalysed by phosphoserine aminotransferase: BalV_0433.
2,3,4,5-Tetrahydrodipicolinate <=> (2S,4S)-4-Hydroxy-2,3,4,5-tetrahydrodipicolinate. 2,3,4,5-Tetrahydrodipicolinate + NAD+ + H2O <=> (2S,4S)-4-Hydroxy-2,3,4,5-tetrahydrodipicolinate + NADH + H+ (R04198, EC 1.17.1.8). Catalysed by 4-hydroxy-tetrahydrodipicolinate reductase: BalV_1287.
2,3,4,5-Tetrahydrodipicolinate <=> (2S,4S)-4-Hydroxy-2,3,4,5-tetrahydrodipicolinate. 2,3,4,5-Tetrahydrodipicolinate + NADP+ + H2O <=> (2S,4S)-4-Hydroxy-2,3,4,5-tetrahydrodipicolinate + NADPH + H+ (R04199, EC 1.17.1.8). Catalysed by 4-hydroxy-tetrahydrodipicolinate reductase: BalV_1287.
2,3,4,5-Tetrahydrodipicolinate <=> N-Succinyl-2-L-amino-6-oxoheptanedioate. Succinyl-CoA + 2,3,4,5-Tetrahydrodipicolinate + H2O <=> CoA + N-Succinyl-2-L-amino-6-oxoheptanedioate (R04365, EC 2.3.1.117). Catalysed by 2,3,4,5-tetrahydropyridine-2,6-dicarboxylate N-succinyltransferase: BalV_0517.
N-Succinyl-LL-2,6-diaminoheptanedioate <=> N-Succinyl-2-L-amino-6-oxoheptanedioate. N-Succinyl-LL-2,6-diaminoheptanedioate + 2-Oxoglutarate <=> N-Succinyl-2-L-amino-6-oxoheptanedioate + L-Glutamate (R04475, EC 2.6.1.17). Catalysed by acetylornithine/N-succinyldiaminopimelate aminotransferase: BalV_0699.
Chloroacetic acid <=> Glycolate. Chloroacetic acid + H2O <=> Glycolate + Hydrochloric acid (R05287, EC 3.8.1.2). Catalysed by 2-haloacid dehalogenase: BalV_0099, BalV_0459.
trans-3-Chloro-2-propene-1-ol <=> trans-3-Chloroallyl aldehyde. trans-3-Chloro-2-propene-1-ol + NAD+ <=> trans-3-Chloroallyl aldehyde + NADH + H+ (R05233, EC 1.1.1.1). Catalysed by acetaldehyde dehydrogenase / alcohol dehydrogenase: BalV_0363.
cis-3-Chloro-2-propene-1-ol <=> cis-3-Chloroallyl aldehyde. cis-3-Chloro-2-propene-1-ol + NAD+ <=> cis-3-Chloroallyl aldehyde + NADH + H+ (R05234, EC 1.1.1.1). Catalysed by acetaldehyde dehydrogenase / alcohol dehydrogenase: BalV_0363.
1-Hydroxymethylnaphthalene <=> 1-Naphthaldehyde. 1-Hydroxymethylnaphthalene + NAD+ <=> 1-Naphthaldehyde + NADH + H+ (R06917, EC 1.1.1.1). Catalysed by acetaldehyde dehydrogenase / alcohol dehydrogenase: BalV_0363.
(2-Naphthyl)methanol <=> 2-Naphthaldehyde. (2-Naphthyl)methanol + NAD+ <=> 2-Naphthaldehyde + NADH + H+ (R06927, EC 1.1.1.1). Catalysed by acetaldehyde dehydrogenase / alcohol dehydrogenase: BalV_0363.

Modules complete in this genome
Pentose phosphate pathway (Pentose phosphate cycle) (M00004)
Pentose phosphate pathway, oxidative phase, glucose-6P => ribulose-5P (M00006)
Pentose phosphate pathway, non-oxidative phase, fructose-6P => ribose-5P (M00007)
Phosphate acetyltransferase-acetate kinase pathway, acetyl-CoA => acetate (M00579)
